P2_D5 (Mvgnu/glyclact): Fructose and mannose metabolism
Organism: an organism or community that the file does not name
8 reactions and 3 genes.
The model file names no subsystems; reactions are grouped by the subsystem or pathway that their identifiers have in BiGG, VMH, KEGG or MetaCyc, so a group may be only a fragment of its pathway.

1. A6PAG
   ATP + D-Galactose => ADP + D-Galactose 6-phosphate + H+  (cytosol)

2. A6PAG2
   ATP + Beta D-Galactose => ADP + D-Galactose 6-phosphate + H+  (cytosol)

3. CD6P
   CTP + D-Fructose 6-phosphate => CDP + D-Fructose 1,6-bisphosphate + H+  (cytosol)
   Genes: NAIGPMMC_01171

4. DGAK
   Alpha D-glucose => D-Fructose  (cytosol)

5. D Fructose 1 phosphate D glyceraldehyde 3 phosphate lyase, EC 4.1.2.13
   D-Fructose 1-phosphate <=> Dihydroxyacetone phosphate + D-Glyceraldehyde  (cytosol)
   Genes: NAIGPMMC_01174 or NAIGPMMC_01807

6. ID6P
   D-Fructose 6-phosphate + ITP => D-Fructose 1,6-bisphosphate + H+ + IDP  (cytosol)
   Genes: NAIGPMMC_01171

7. D sorbitol dehydrogenase  D fructose producing, EC 1.1.1.14, 1.1.1.15
   NAD+ + D-Sorbitol => D-Fructose + H+ + NADH  (cytosol)

8. UTP:D-fructose-6-phosphate 1-phosphotransferase EC:2.7.1.11
   D-Fructose 6-phosphate + UTP => D-Fructose 1,6-bisphosphate + H+ + UDP  (cytosol)
   Genes: NAIGPMMC_01171

Genes: NAIGPMMC_01171, NAIGPMMC_01174, NAIGPMMC_01807